EMBL GEMs Parvimonas micra KCOM 1535 ChDC B708: Glycolysis / Gluconeogenesis
Organism: Parvimonas micra KCOM 1535 ChDC B708
16 reactions and 19 genes.
The model file names no subsystems; reactions are grouped by the subsystem or pathway that their identifiers have in BiGG, VMH, KEGG or MetaCyc, so a group may be only a fragment of its pathway.

1. Enolase (ENO), EC 4.2.1.11
   D-Glycerate 2-phosphate <-> H2O + Phosphoenolpyruvate  (cytosol)
   Genes: WP_041953845.1

2. Pyruvate kinase (PYK), EC 2.7.1.40
   ADP + H+ + Phosphoenolpyruvate -> ATP + Pyruvate  (cytosol)
   Genes: WP_041954005.1

3. Glycine-cleavage complex (GCCc), EC 1.8.1.4
   NAD+ + Dihydrolipolprotein -> H+ + NADH + Lipoylprotein  (cytosol)
   Genes: gcvH [WP_004832163_1] and WP_029950217.1 and WP_041953617.1 and WP_041954684.1

4. Phosphoglycerate mutase (PGM), EC 5.4.2.12
   D-Glycerate 2-phosphate <-> 3-Phospho-D-glycerate  (cytosol)
   Genes: gpmA [WP_004831802_1] or WP_041953806.1

5. Phosphoglycerate kinase (PGK), EC 2.7.2.3
   3-Phospho-D-glycerate + ATP <-> 3-Phospho-D-glyceroyl phosphate + ADP  (cytosol)
   Genes: WP_041953841.1

6. Glyceraldehyde-3-phosphate dehydrogenase (GAPD), EC 1.2.1.59
   Glyceraldehyde 3-phosphate + NAD+ + Phosphate <-> 3-Phospho-D-glyceroyl phosphate + H+ + NADH  (cytosol)
   Genes: WP_041953839.1

7. Fructose-bisphosphate aldolase (FBA), EC 4.1.2.13
   D-Fructose 1,6-bisphosphate <-> Dihydroxyacetone phosphate + Glyceraldehyde 3-phosphate  (cytosol)
   Genes: WP_029950444.1

8. Triose-phosphate isomerase (TPI), EC 5.3.1.1
   Dihydroxyacetone phosphate <-> Glyceraldehyde 3-phosphate  (cytosol)
   Genes: WP_041953841.1 or WP_041953843.1

9. Fructose-bisphosphatase (FBP), EC 3.1.3.11
   D-Fructose 1,6-bisphosphate + H2O -> D-Fructose 6-phosphate + Phosphate  (cytosol)
   Genes: WP_009447991.1

10. Phosphofructokinase (PFK), EC 2.7.1.11
   ATP + D-Fructose 6-phosphate -> ADP + D-Fructose 1,6-bisphosphate + H+  (cytosol)
   Genes: pfkA [WP_004833290_1]

11. Glucose-6-phosphate isomerase (PGI), EC 5.3.1.9
   D-Glucose 6-phosphate <-> D-Fructose 6-phosphate  (cytosol)
   Genes: WP_041953585.1

12. Glucose-6-phosphate phosphatase (G6PP), EC 3.1.3.9
   D-Glucose 6-phosphate + H2O -> D-Glucose + Phosphate  (cytosol)
   Genes: EL196_RS05285 [WP_004832810_1] or WP_041954562.1

13. Hexokinase (D-glucose:ATP) (HEX1), EC 2.7.1.2
   ATP + D-Glucose -> ADP + D-Glucose 6-phosphate + H+  (cytosol)

14. Glycogen phosphorylase (GLCP)
   Glycogen + Phosphate -> D-Glucose 1-phosphate  (cytosol)

15. Glucose-1-phosphate adenylyltransferase (GLGC), EC 2.7.7.27
   ATP + D-Glucose 1-phosphate + H+ -> ADPglucose + Diphosphate  (cytosol)
   Genes: EL196_RS04100 [WP_004832561_1]

16. Glycogen synthase (ADPGlc) (GLCS1), EC 2.4.1.21
   ADPglucose -> ADP + Glycogen + H+  (cytosol)
   Genes: WP_041954034.1